Published model AraGEM: Fatty acid elongation
Organism: Arabidopsis thaliana
18 reactions and 6 genes.
The model file names no subsystems; reactions are grouped by the subsystem or pathway that their identifiers have in BiGG, VMH, KEGG or MetaCyc, so a group may be only a fragment of its pathway.

reaction | equation | compartment | EC | gene rule | PMID
acetyl-CoA C-acyltransferase, putative / 3-ketoacyl-CoA thiolase, putative | Acetyl-CoA + Butanoyl-CoA <=> 3-Oxohexanoyl-CoA + CoA_x | peroxisome | - | PKT4 or PKT3 or ACAT2 or KAT5 | -
3-hydroxyacyl-CoA dehydrogenase | NAD+_x + (S)-Hydroxyhexanoyl-CoA <=> 3-Oxohexanoyl-CoA + NADH_x | peroxisome | - | MFP2 or AIM1 | -
3-hydroxyacyl-CoA dehydrogenase | NAD+_x + (S)-3-Hydroxyhexadecanoyl-CoA <=> 3-Oxopalmitoyl-CoA + NADH_x | peroxisome | - | MFP2 or AIM1 | -
acetyl-CoA C-acyltransferase, putative / 3-ketoacyl-CoA thiolase, putative | Acetyl-CoA + Tetradecanoyl-CoA <=> 3-Oxopalmitoyl-CoA + CoA_x | peroxisome | - | - | -
acetyl-CoA C-acyltransferase, putative / 3-ketoacyl-CoA thiolase, putative | Acetyl-CoA + Octanoyl-CoA <=> 3-Oxodecanoyl-CoA + CoA_x | peroxisome | - | PKT4 or PKT3 or KAT5 | -
3-hydroxyacyl-CoA dehydrogenase | NAD+_x + (S)-Hydroxydecanoyl-CoA <=> 3-Oxodecanoyl-CoA + NADH_x | peroxisome | - | MFP2 or AIM1 | -
3-hydroxyacyl-CoA dehydrogenase | NAD+_x + (S)-3-Hydroxytetradecanoyl-CoA <=> 3-Oxotetradecanoyl-CoA + NADH_x | peroxisome | - | MFP2 or AIM1 | -
acetyl-CoA C-acyltransferase, putative / 3-ketoacyl-CoA thiolase, putative | Acetyl-CoA + Lauroyl-CoA <=> 3-Oxotetradecanoyl-CoA + CoA_x | peroxisome | - | PKT4 or PKT3 or KAT5 | -
acetyl-CoA C-acyltransferase, putative / 3-ketoacyl-CoA thiolase, putative | Acetyl-CoA + Decanoyl-CoA <=> 3-Oxododecanoyl-CoA + CoA_x | peroxisome | - | PKT4 or PKT3 or KAT5 | -
3-hydroxyacyl-CoA dehydrogenase | NAD+_x + (S)-3-Hydroxydodecanoyl-CoA <=> 3-Oxododecanoyl-CoA + NADH_x | peroxisome | - | MFP2 or AIM1 | -
3-hydroxyacyl-CoA dehydrogenase | NAD+_x + (S)-Hydroxyoctanoyl-CoA <=> 3-Oxooctanoyl-CoA + NADH_x | peroxisome | - | MFP2 or AIM1 | -
acetyl-CoA C-acyltransferase, putative / 3-ketoacyl-CoA thiolase, putative | Acetyl-CoA + Hexanoyl-CoA <=> 3-Oxooctanoyl-CoA + CoA_x | peroxisome | - | PKT4 or PKT3 or KAT5 | -
enoyl-CoA hydratase/isomerase family protein | (S)-3-Hydroxydodecanoyl-CoA <=> 2-trans-Dodecenoyl-CoA + H2O_x | peroxisome | - | - | -
enoyl-CoA hydratase/isomerase family protein | (S)-3-Hydroxyhexadecanoyl-CoA <=> H2O_x + trans-Hexadec-2-enoyl-CoA | peroxisome | - | - | -
enoyl-CoA hydratase/isomerase family protein | (S)-3-Hydroxytetradecanoyl-CoA <=> H2O_x + trans-Tetradec-2-enoyl-CoA | peroxisome | - | - | -
enoyl-CoA hydratase/isomerase family protein | (S)-Hydroxydecanoyl-CoA <=> H2O_x + trans-Dec-2-enoyl-CoA | peroxisome | - | - | -
enoyl-CoA hydratase/isomerase family protein | (S)-Hydroxyoctanoyl-CoA <=> H2O_x + trans-Oct-2-enoyl-CoA | peroxisome | - | - | -
enoyl-CoA hydratase/isomerase family protein | (S)-Hydroxyhexanoyl-CoA <=> H2O_x + trans-Hex-2-enoyl-CoA | peroxisome | - | - | -